Propanoate metabolism - Lysobacter enzymogenes C3
KEGG pathway lez00640
Organism: Lysobacter enzymogenes C3 (Prokaryotes > Bacteria > other Gammaproteobacteria > Lysobacter)
Genes are placed on KEGG's reference pathway by orthology. The organism may not use every step.
Class: Metabolism > Carbohydrate metabolism

## Reactions
Propenoyl-CoA <=> 3-Hydroxypropionyl-CoA. 3-Hydroxypropionyl-CoA <=> Propenoyl-CoA + H2O (R03045, EC 4.2.1.17). Catalysed by 3-hydroxyacyl-CoA dehydrogenase / enoyl-CoA hydratase / 3-hydroxybutyryl-CoA epimerase: fadJ (GLE_1702).
3-Oxopropanoate => Acetyl-CoA. 3-Oxopropanoate + CoA + NAD+ <=> Acetyl-CoA + CO2 + NADH + H+ (R00705, EC 1.2.1.18, 1.2.1.27). Catalysed by malonate-semialdehyde dehydrogenase (acetylating) / methylmalonate-semialdehyde dehydrogenase: mmsA (GLE_0575).
3-Oxopropanoate => Acetyl-CoA. 3-Oxopropanoate + CoA + NADP+ <=> Acetyl-CoA + CO2 + NADPH + H+ (R00706, EC 1.2.1.18). Catalysed by malonate-semialdehyde dehydrogenase (acetylating) / methylmalonate-semialdehyde dehydrogenase: mmsA.
Oxaloacetate + Propanoyl-CoA <=> 2-Methylcitrate. 2-Methylcitrate + CoA <=> Propanoyl-CoA + Oxaloacetate + H2O (R00931, EC 2.3.3.5). Catalysed by 2-methylcitrate synthase: prpC (GLE_1289).
2-Methylcitrate => (Z)-But-2-ene-1,2,3-tricarboxylate. 2-Methylcitrate <=> (Z)-But-2-ene-1,2,3-tricarboxylate + H2O (R04424, EC 4.2.1.79). Catalysed by 2-methylcitrate dehydratase: prpD (GLE_1308).
(Z)-But-2-ene-1,2,3-tricarboxylate <=> (2S,3R)-3-Hydroxybutane-1,2,3-tricarboxylate. (2S,3R)-3-Hydroxybutane-1,2,3-tricarboxylate <=> (Z)-But-2-ene-1,2,3-tricarboxylate + H2O (R04425, EC 4.2.1.99). Catalysed by aconitate hydratase 2 / 2-methylisocitrate dehydratase: acnB (GLE_2298).
(2S,3R)-3-Hydroxybutane-1,2,3-tricarboxylate <=> Succinate. (2S,3R)-3-Hydroxybutane-1,2,3-tricarboxylate <=> Pyruvate + Succinate (R00409, EC 4.1.3.30). Catalysed by methylisocitrate lyase: prpB (GLE_1288).
Propanoyl-CoA <=> Propionyladenylate. Propionyladenylate + CoA <=> AMP + Propanoyl-CoA (R00926, EC 6.2.1.1, 6.2.1.17). Catalysed by acetyl-CoA synthetase: acsA (GLE_0157); propionyl-CoA synthetase: prpE (GLE_1286).
Propionyladenylate <=> Propanoate. ATP + Propanoate <=> Diphosphate + Propionyladenylate (R01354, EC 6.2.1.1, 6.2.1.17). Catalysed by acetyl-CoA synthetase: acsA; propionyl-CoA synthetase: prpE.
Thiamin diphosphate + 2-Oxobutanoate => 2-(alpha-Hydroxypropyl)thiamine diphosphate. 2-Oxobutanoate + Thiamin diphosphate <=> 2-(alpha-Hydroxypropyl)thiamine diphosphate + CO2 (R10996, EC 1.2.4.4). Catalysed by 2-oxoisovalerate dehydrogenase E1 component subunit alpha: pdhA (GLE_4316); 2-oxoisovalerate dehydrogenase E1 component subunit beta: pdhB (GLE_4317); 2-oxoisovalerate dehydrogenase E1 component: tkB (GLE_3052).
2-(alpha-Hydroxypropyl)thiamine diphosphate + Enzyme N6-(lipoyl)lysine <=> Enzyme N6-(S-propyldihydrolipoyl)lysine + Thiamin diphosphate (R10997, EC 1.2.4.4). Catalysed by 2-oxoisovalerate dehydrogenase E1 component subunit alpha: pdhA; 2-oxoisovalerate dehydrogenase E1 component subunit beta: pdhB; 2-oxoisovalerate dehydrogenase E1 component: tkB.
Enzyme N6-(S-propyldihydrolipoyl)lysine => Enzyme N6-(dihydrolipoyl)lysine + Propanoyl-CoA. Propanoyl-CoA + Enzyme N6-(dihydrolipoyl)lysine <=> CoA + Enzyme N6-(S-propyldihydrolipoyl)lysine (R10998, EC 2.3.1.168). Catalysed by 2-oxoisovalerate dehydrogenase E2 component (dihydrolipoyl transacylase): GLE_4319.
Enzyme N6-(dihydrolipoyl)lysine => Enzyme N6-(lipoyl)lysine. Enzyme N6-(dihydrolipoyl)lysine + NAD+ <=> Enzyme N6-(lipoyl)lysine + NADH + H+ (R07618, EC 1.8.1.4). Catalysed by dihydrolipoyl dehydrogenase: GLE_2725, GLE_0677.
Propenoyl-CoA => Propanoyl-CoA. Propanoyl-CoA + NADP+ <=> Propenoyl-CoA + NADPH + H+ (R00919, EC 1.3.1.-). Catalysed by acrylyl-CoA reductase (NADPH): GLE_2729.
Acetyl-CoA => Malonyl-CoA. ATP + Acetyl-CoA + HCO3- <=> ADP + Orthophosphate + Malonyl-CoA (R00742, EC 6.4.1.2). Catalysed by acetyl-CoA carboxylase, biotin carboxylase subunit: accC (GLE_0767); acetyl-CoA carboxylase carboxyl transferase subunit alpha: accA (GLE_3390); acetyl-CoA carboxylase carboxyl transferase subunit beta: accD (GLE_2149); acetyl-CoA carboxylase biotin carboxyl carrier protein: accB (GLE_0768).
(S)-Methylmalonate semialdehyde => Propanoyl-CoA. (S)-Methylmalonate semialdehyde + CoA + NAD+ <=> Propanoyl-CoA + CO2 + NADH + H+ (R00935, EC 1.2.1.27). Catalysed by malonate-semialdehyde dehydrogenase (acetylating) / methylmalonate-semialdehyde dehydrogenase: mmsA.
Succinate <=> Succinyl-CoA. ATP + Succinate + CoA <=> ADP + Orthophosphate + Succinyl-CoA (R00405, EC 6.2.1.5). Catalysed by succinyl-CoA synthetase alpha subunit: sucD (GLE_4109); succinyl-CoA synthetase beta subunit: sucC (GLE_4111).

## Modules complete in this genome
Methylcitrate cycle (M00982)
